One subsystem of R_gnavus (DriesClose/Validation-PaRMMoSaHN), a genome-scale metabolic model of an organism or community that the file does not name: 16 reactions and 27 genes.

1. ATP phosphohydrolase (protein-secreting), EC 7.1.2.2, 3.6.3.14
   H2O + ATP → Phosphate + H+ + ADP  (cytosol)
   Genes: ((BPNJPA_13675 or BPNJPA_14265 or BPNJPA_14785) and BPNJPA_14775) or BPNJPA_01335 or BPNJPA_03120 or BPNJPA_03180 or BPNJPA_03185 or BPNJPA_04780 or BPNJPA_08015 or BPNJPA_08020 or BPNJPA_08890 or BPNJPA_08895 or BPNJPA_09160 or BPNJPA_10130 or BPNJPA_11895 or BPNJPA_11900 or BPNJPA_12110 or BPNJPA_13490 or BPNJPA_13495 or BPNJPA_14625 or BPNJPA_14630 or BPNJPA_15245

2. alpha-amylase, EC 3.2.1.1
   Starch ⇌ Dextrin  (cytosol)
   Genes: BPNJPA_01000

3. gamma-amylase (exo, acting on n=27 starch), EC 3.2.1.3
   26 H2O + starch (n=27, 3xalpha1-6, 23xalpha1-4)-e0 → 27 D-Glucose  (extracellular space)

4. Pullulanase (exo, acting on n27-Starch with 3 alpha1-4 bonds), EC 3.2.1.41, 3.2.1.69
   3 H2O + starch (n=27, 3xalpha1-6, 23xalpha1-4)-e0 → 2 Amylotriose + Maltotridecaose-e0 + Maltooctaose-e0  (extracellular space)
   Genes: BPNJPA_01025

5. ATP phosphohydrolase (disaccharide-importing), EC 3.6.3.18, 7.5.2.2
   H2O [cytosol] + ATP [cytosol] + Amylotriose [extracellular space] → Phosphate [cytosol] + H+ [cytosol] + ADP [cytosol] + Amylotriose [cytosol]
   Genes: BPNJPA_03120 or BPNJPA_09160 or BPNJPA_15245

6. alpha or beta glcosidase (acting on maltooctaose), EC 3.2.1.1
   3 H2O + Maltooctaose-e0 → 4 Maltose  (extracellular space)
   Genes: BPNJPA_01000

7. Maltose-ABC transport, EC 3.6.3.18, 3.6.3.19, 3.A.1.1.-
   H2O [cytosol] + ATP [cytosol] + Maltose [extracellular space] → Phosphate [cytosol] + H+ [cytosol] + Maltose [cytosol] + ADP [cytosol]
   Genes: BPNJPA_02680 or BPNJPA_03120 or BPNJPA_09160 or BPNJPA_14415 or BPNJPA_15245

8. gamma-amylase (exo, acting on Maltooctaose), EC 3.2.1.3
   7 H2O + Maltooctaose-e0 → 8 D-Glucose  (extracellular space)

9. alpha or beta glcosidase (acting on maltotridecaose), EC 3.2.1.1
   6 H2O + Maltotridecaose-e0 → D-Glucose + 6 Maltose  (extracellular space)
   Genes: BPNJPA_01000

10. gamma-amylase (exo, acting on maltotridecaose), EC 3.2.1.3
   12 H2O + Maltotridecaose-e0 → 13 D-Glucose  (extracellular space)

11. Pullulanase (exo, acting on n19-Starch with 3 alpha1-4 bonds), EC 3.2.1.41, 3.2.1.69
   3 H2O + starch (n=19, 3xalpha1-6, 15xalpha1-4)-e0 → 2 D-Glucose + Maltohexaose-e0 + Maltoundecaose-e0  (extracellular space)
   Genes: BPNJPA_01025

12. alpha or beta glcosidase (acting on maltoundecaose), EC 3.2.1.1
   5 H2O + Maltoundecaose-e0 → D-Glucose + 5 Maltose  (extracellular space)
   Genes: BPNJPA_01000

13. gamma-amylase (exo, acting on Maltoundecaose), EC 3.2.1.3
   10 H2O + Maltoundecaose-e0 → 11 D-Glucose  (extracellular space)

14. alpha or beta glcosidase (acting on maltohexose), EC 3.2.1.1
   2 H2O + Maltohexaose-e0 → 3 Maltose  (extracellular space)
   Genes: BPNJPA_01000

15. gamma-amylase (exo, acting on Maltohexaose), EC 3.2.1.3
   5 H2O + Maltohexaose-e0 → 6 D-Glucose  (extracellular space)

16. gamma-amylase (exo, acting on n=19 starch), EC 3.2.1.3
   18 H2O + starch (n=19, 3xalpha1-6, 15xalpha1-4)-e0 → 19 D-Glucose  (extracellular space)

Subsystem: EXC-STARCH-N27